1496.2549.PATRIC.KEGGprot.bhi (csbl/cdifficile_diet_interactions): Tyrosine metabolism
Organism: an organism or community that the file does not name
5 reactions and 7 genes.
The model file names no subsystems; reactions are grouped by the subsystem or pathway that their identifiers have in BiGG, VMH, KEGG or MetaCyc, so a group may be only a fragment of its pathway.
The model names genes by KEGG entries, such as aqt:FN924_17550. These are probably homologs, not this organism's own genes.

1. 3-Fumarylpyruvate Fumarylhydrolase (rxn00801_c), EC 3.7.1.-, 3.7.1.20, 3.7.1.5
   3-Fumarylpyruvate + H2O => Pyruvate + H+ + Fumarate  (cytosol)
   Genes: aqt:FN924_17550 or gej:A0V43_04730

2. 3,4-Dihydroxyphenylglycolaldehyde Reductase (rxn38318_c), EC 1.1.1.1
   3,4-Dihydroxymandelaldehyde + NADH + H+ <=> 3,4-Dihydroxyphenylethyleneglycol + NAD  (cytosol)
   Genes: cdc:CD196_0353 or toc:Toce_0214 or cdc:CD196_2753 or pfu:PF0075 or pdc:CDIF630_03291

3. Homogentisate:oxygen 1,2-oxidoreductase (decyclizing) (rxn01825_c), EC 1.13.11.5
   O2 + Homogentisate => 4-Maleylacetoacetate + H+  (cytosol)

4. 4-Maleylacetoacetate cis-trans-isomerase (rxn02276_c), EC 5.2.1.2
   4-Maleylacetoacetate <=> Fumarylacetoacetate  (cytosol)

5. 4-Fumarylacetoacetate Fumarylhydrolase (rxn00993_c), EC 3.7.1.2
   Fumarylacetoacetate + H2O => H+ + Fumarate + Acetoacetate  (cytosol)